CoA synthesis in Salmonella enterica subsp enterica serovar Enteritidis str 648901 39 2
Subsystem of AGORA2 Salmonella enterica subsp enterica serovar Enteritidis str 648901 39 2, a genome-scale metabolic model of Salmonella enterica subsp enterica serovar Enteritidis str 648901 39 2, version 2.01. It holds 13 reactions and 22 genes.

- ATP + pantetheine <-> ADP + H+ + Pantetheine 4-phosphate in the cytosol. ATP:Pantothenate 4-Phosphotransferase (EC 2.7.1.33), encoded by SEEE1616_RS42330.
- ATP + H+ + Pantetheine 4-phosphate -> Dephospho-CoA + Diphosphate in the cytosol. Phosphopantetheine Adenylyltransferase (Ec 2.7.7.3), encoded by (SEEE1616_RS30270 or WP_001171884.1) or (WP_000648783.1 or SEEE1616_RS43250).
- ATP + Dephospho-CoA -> ADP + CoA + H+ in the cytosol. Dephospho Coenzyme A Kinase (EC 2.7.1.24), encoded by WP_001270913.1 or SEEE1616_RS40830.
- 2-Dehydropantoate <-> 3-methyl-2-oxobutanoate + formaldehyde in the cytosol. 2 dehydropantoate formaldehyde lyase 3 methyl 2 oxobutanoate forming, encoded by SEEE1616_RS31505.
- 3-methyl-2-oxobutanoate + H2O + 5,10-Methylenetetrahydrofolate -> 2-Dehydropantoate + 5,6,7,8-Tetrahydrofolate in the cytosol. 3-methyl-2-oxobutanoate hydroxymethyltransferase (EC 2.1.2.11), encoded by (SEEE1616_RS35055 or WP_000805487.1) or SEEE1616_RS31505.
- 2-Dehydropantoate + H+ + NADPH <-> NADP+ + (R)-Pantoate in the cytosol. 2 dehydropantoate 2 reductase (EC 1.1.1.169), encoded by (WP_000024943.1 or SEEE1616_RS34615) or (WP_000705816.1 or WP_000684029.1 or SEEE1616_RS27515 or SEEE1616_RS32065) or (SEEE1616_RS27515 or WP_000684029.1 or SEEE1616_RS32065 or WP_000705816.1).
- beta-alanine + ATP + (R)-Pantoate -> AMP + H+ + (R)-Pantothenate + Diphosphate in the cytosol. pantothenate synthase (EC 6.3.2.1), encoded by WP_000905348.1 or SEEE1616_RS35050.
- ATP + (R)-Pantothenate -> D-4-Phosphopantothenate + ADP + H+ in the cytosol. Pantothenate Kinase (EC 2.7.1.33), encoded by SEEE1616_RS42330 or SEEE1616_RS42330.
- D-4-Phosphopantothenate + ATP + L-cysteine -> N-((R)-4-Phosphopantothenoyl)-L-cysteine + AMP + H+ + Diphosphate in the cytosol. Phosphopantothenate-Cysteine Ligase (EC 6.3.2.-, 6.3.2.5), encoded by SEEE1616_RS30245.
- N-((R)-4-Phosphopantothenoyl)-L-cysteine + H+ -> CO2 + Pantetheine 4-phosphate in the cytosol. Phosphopantothenoylcysteine Decarboxylase (EC 4.1.1.36), encoded by SEEE1616_RS30245 and (SEEE1616_RS30245 or WP_001575134.1).
- D-4-Phosphopantothenate + CTP + L-cysteine -> N-((R)-4-Phosphopantothenoyl)-L-cysteine + CMP + H+ + Diphosphate in the cytosol. (R)-4-Phosphopantothenate:L-Cysteine Ligase Ec:6.3.2.5, encoded by SEEE1616_RS30245.
- apoprotein + CoA -> acyl carrier protein + H+ + adenosine 3,5-bismonophosphate(4-) in the cytosol. acyl-carrier protein synthase (EC 2.7.8.7), encoded by SEEE1616_RS27495.
- acyl carrier protein + H2O -> apoprotein + H+ + Pantetheine 4-phosphate in the cytosol. [acyl-carrier-protein] phosphodiesterase (EC 3.1.4.14), encoded by SEEE1616_RS32220.

Genes: SEEE1616_RS31505, SEEE1616_RS27495, SEEE1616_RS32220, WP_001270913.1, SEEE1616_RS40830, WP_000024943.1, SEEE1616_RS34615, WP_000705816.1, WP_000684029.1, SEEE1616_RS27515, SEEE1616_RS32065, SEEE1616_RS35055, WP_000805487.1, WP_000905348.1, SEEE1616_RS35050, SEEE1616_RS42330, SEEE1616_RS30245, WP_001575134.1, SEEE1616_RS30270, WP_001171884.1, WP_000648783.1, SEEE1616_RS43250